Pathway: Other glycan degradation - Aggregatibacter actinomycetemcomitans HK1651
KEGG pathway aah00511
Organism: Aggregatibacter actinomycetemcomitans HK1651 (Prokaryotes > Bacteria > other Gammaproteobacteria > Aggregatibacter)
Genes are placed on KEGG's reference pathway by orthology. The organism may not use every step.
Class: Metabolism > Glycan biosynthesis and metabolism

## Genes
* CF65_00721: hypothetical protein [K12373; EC 3.2.1.52]
